Citrate cycle (TCA cycle) in an organism or community that the file does not name
Subsystem of Oleispira_sp_MAG_04_testmultiplegenomes (TheMEMOLab/SalmonMicrobialGenomeAtlas_SMGA), a genome-scale metabolic model of an organism or community that the file does not name. It holds 10 reactions and 10 genes.
The model file names no subsystems; reactions are grouped by the subsystem or pathway that their identifiers have in BiGG, VMH, KEGG or MetaCyc, so a group may be only a fragment of its pathway.

- H2O + Acetyl-CoA + Oxaloacetate -> H+ + Coenzyme A + Citrate in the cytosol. acetyl CoA oxaloacetate C acetyltransferase thioester hydrolysing (EC 2.3.3.1, 2.3.3.16, 2.3.3.3), encoded by Oleispira_sp._MAG_04__testmultiplegenomes.RAST.CDS.506.
- Citrate <-> H2O + Cis-Aconitate in the cytosol. citrate hydro lyase cis aconitate forming (EC 4.2.1.3, 4.2.1.4), encoded by Oleispira_sp._MAG_04__testmultiplegenomes.RAST.CDS.1429 or Oleispira_sp._MAG_04__testmultiplegenomes.RAST.CDS.2466.
- Isocitrate <-> H2O + Cis-Aconitate in the cytosol. isocitrate hydro lyase cis aconitate forming (EC 4.2.1.3), encoded by Oleispira_sp._MAG_04__testmultiplegenomes.RAST.CDS.2466 or Oleispira_sp._MAG_04__testmultiplegenomes.RAST.CDS.1429.
- ATP + Coenzyme A + Succinate <-> ADP + Phosphate + Succinyl-CoA in the cytosol. Succinate CoA ligase ADP forming (EC 6.2.1.5), encoded by Oleispira_sp._MAG_04__testmultiplegenomes.RAST.CDS.3706 and Oleispira_sp._MAG_04__testmultiplegenomes.RAST.CDS.3705.
- Succinyl-CoA + Dihydrolipoamide <-> Coenzyme A + S-Succinyldihydrolipoamide in the cytosol. succinyl CoA enzyme N6 dihydrolipoyllysine S succinyltransferase (EC 2.3.1.61), encoded by Oleispira_sp._MAG_04__testmultiplegenomes.RAST.CDS.179 or Oleispira_sp._MAG_04__testmultiplegenomes.RAST.CDS.3708.
- 3-Carboxy-1-hydroxypropyl-ThPP + Lipoamide <-> Thiamine diphosphate + S-Succinyldihydrolipoamide in the cytosol. R03316 (EC 1.2.4.2), encoded by Oleispira_sp._MAG_04__testmultiplegenomes.RAST.CDS.178.
- H+ + Thiamine diphosphate + 2-Oxoglutarate -> CO2 + 3-Carboxy-1-hydroxypropyl-ThPP in the cytosol. R00621 (EC 1.2.4.2), encoded by Oleispira_sp._MAG_04__testmultiplegenomes.RAST.CDS.178.
- L-Malate <-> H2O + Fumarate in the cytosol. S malate hydro lyase fumarate forming (EC 4.2.1.2), encoded by Oleispira_sp._MAG_04__testmultiplegenomes.RAST.CDS.769.
- Nicotinamide adenine dinucleotide phosphate + Isocitrate <-> H+ + Nicotinamide adenine dinucleotide phosphate - reduced + Oxalatosuccinate(3-) in the cytosol. Isocitrate NADP plus oxidoreductase (EC 1.1.1.42), encoded by Oleispira_sp._MAG_04__testmultiplegenomes.RAST.CDS.360.
- H+ + Oxalatosuccinate(3-) -> CO2 + 2-Oxoglutarate in the cytosol. oxalosuccinate carboxy lyase 2 oxoglutarate forming (EC 1.1.1.42, 4.1.1.-), encoded by Oleispira_sp._MAG_04__testmultiplegenomes.RAST.CDS.360.

Genes: Oleispira_sp._MAG_04__testmultiplegenomes.RAST.CDS.360, Oleispira_sp._MAG_04__testmultiplegenomes.RAST.CDS.506, Oleispira_sp._MAG_04__testmultiplegenomes.RAST.CDS.3706, Oleispira_sp._MAG_04__testmultiplegenomes.RAST.CDS.3705, Oleispira_sp._MAG_04__testmultiplegenomes.RAST.CDS.178, Oleispira_sp._MAG_04__testmultiplegenomes.RAST.CDS.769, Oleispira_sp._MAG_04__testmultiplegenomes.RAST.CDS.1429, Oleispira_sp._MAG_04__testmultiplegenomes.RAST.CDS.2466, Oleispira_sp._MAG_04__testmultiplegenomes.RAST.CDS.179, Oleispira_sp._MAG_04__testmultiplegenomes.RAST.CDS.3708